One subsystem of bin12.fa_assembly.RAST.mdl (vicru93/Community-scale-metabolic-modelling-in-AD), a genome-scale metabolic model of an organism or community that the file does not name: 13 reactions and 48 genes.
The model file names no subsystems; reactions are grouped by the subsystem or pathway that their identifiers have in BiGG, VMH, KEGG or MetaCyc, so a group may be only a fragment of its pathway.

- H2O + 2 ATP + CO2 + NH3 -> 2 ADP + Phosphate + 3 H+ + Carbamoylphosphate in the cytosol. Carbon-dioxide:ammonia ligase (ADP-forming,carbamate-phosphorylating) (EC 6.3.4.16), encoded by bin12.fa_assembly.RAST.CDS.2278_mRNA and bin12.fa_assembly.RAST.CDS.2278.
- ATP + L-Aspartate + Citrulline -> PPi + AMP + 2 H+ + L-Argininosuccinate in the cytosol. L-Citrulline:L-aspartate ligase (AMP-forming) (EC 6.3.4.5), encoded by bin12.fa_assembly.RAST.CDS.801 and bin12.fa_assembly.RAST.CDS.801_mRNA.
- L-Argininosuccinate <-> L-Arginine + Fumarate in the cytosol. 2-(Nomega-L-arginino)succinate arginine-lyase (fumarate-forming) (EC 4.3.2.1), encoded by bin12.fa_assembly.RAST.CDS.2492 and bin12.fa_assembly.RAST.CDS.2492_mRNA.
- H2O + ATP + L-Aspartate + L-Glutamine -> PPi + AMP + L-Glutamate + 2 H+ + L-Asparagine in the cytosol. L-aspartate:L-glutamine amido-ligase (AMP-forming) (EC 6.3.5.4), encoded by bin12.fa_assembly.RAST.CDS.2285 and bin12.fa_assembly.RAST.CDS.2285_mRNA.
- L-Glutamine + D-fructose-6-phosphate <-> L-Glutamate + D-Glucosamine phosphate in the cytosol. L-glutamine:D-fructose-6-phosphate isomerase (deaminating) (EC 2.6.1.16), encoded by bin12.fa_assembly.RAST.CDS.2247_mRNA and bin12.fa_assembly.RAST.CDS.756_mRNA and bin12.fa_assembly.RAST.CDS.2247 and bin12.fa_assembly.RAST.CDS.756.
- ATP + NH3 + L-Glutamate -> ADP + Phosphate + L-Glutamine + H+ in the cytosol. L-Glutamate:ammonia ligase (ADP-forming) (EC 6.3.1.2), encoded by bin12.fa_assembly.RAST.CDS.304_mRNA and bin12.fa_assembly.RAST.CDS.304 and bin12.fa_assembly.RAST.CDS.773_mRNA and bin12.fa_assembly.RAST.CDS.773.
- H2O + L-Glutamine -> NH3 + L-Glutamate in the cytosol. L-Glutamine amidohydrolase (EC 6.3.5.4, 3.5.1.2, 3.5.1.38, 6.3.5.5), encoded by bin12.fa_assembly.RAST.CDS.104_mRNA and bin12.fa_assembly.RAST.CDS.404 and bin12.fa_assembly.RAST.CDS.556 and bin12.fa_assembly.RAST.CDS.855 and bin12.fa_assembly.RAST.CDS.556_mRNA and bin12.fa_assembly.RAST.CDS.403 and bin12.fa_assembly.RAST.CDS.104 and bin12.fa_assembly.RAST.CDS.557_mRNA and bin12.fa_assembly.RAST.CDS.557 and bin12.fa_assembly.RAST.CDS.403_mRNA and bin12.fa_assembly.RAST.CDS.855_mRNA and bin12.fa_assembly.RAST.CDS.404_mRNA.
- H2O + NADP + L-Glutamate <-> NADPH + NH3 + 2-Oxoglutarate + H+ in the cytosol. L-Glutamate:NADP+ oxidoreductase (deaminating) (EC 1.4.1.3, 1.4.1.4), encoded by bin12.fa_assembly.RAST.CDS.397 and bin12.fa_assembly.RAST.CDS.8 and bin12.fa_assembly.RAST.CDS.397_mRNA and bin12.fa_assembly.RAST.CDS.1618_mRNA and bin12.fa_assembly.RAST.CDS.38 and bin12.fa_assembly.RAST.CDS.8_mRNA and bin12.fa_assembly.RAST.CDS.1618 and bin12.fa_assembly.RAST.CDS.38_mRNA.
- 2-Oxoglutarate + L-Aspartate <-> L-Glutamate + Oxaloacetate in the cytosol. L-Aspartate:2-oxoglutarate aminotransferase (EC 2.6.1.1), encoded by (bin12.fa_assembly.RAST.CDS.2458 and bin12.fa_assembly.RAST.CDS.2458_mRNA and bin12.fa_assembly.RAST.CDS.388 and bin12.fa_assembly.RAST.CDS.136 and bin12.fa_assembly.RAST.CDS.57 and bin12.fa_assembly.RAST.CDS.388_mRNA) or bin12.fa_assembly.RAST.CDS.136 or (bin12.fa_assembly.RAST.CDS.2461 and bin12.fa_assembly.RAST.CDS.2461_mRNA).
- L-Glutamate + H+ -> CO2 + GABA in the cytosol. L-glutamate 1-carboxy-lyase (4-aminobutanoate-forming) (EC 4.1.1.15), encoded by bin12.fa_assembly.RAST.CDS.274_mRNA and bin12.fa_assembly.RAST.CDS.187_mRNA and bin12.fa_assembly.RAST.CDS.274 and bin12.fa_assembly.RAST.CDS.187.
- NADP + 2 L-Glutamate <-> NADPH + 2-Oxoglutarate + L-Glutamine + H+ in the cytosol. L-Glutamate:NADP+ oxidoreductase (transaminating) (EC 1.4.1.13), encoded by bin12.fa_assembly.RAST.CDS.397 and bin12.fa_assembly.RAST.CDS.8 and bin12.fa_assembly.RAST.CDS.397_mRNA and bin12.fa_assembly.RAST.CDS.1618_mRNA and bin12.fa_assembly.RAST.CDS.38 and bin12.fa_assembly.RAST.CDS.8_mRNA and bin12.fa_assembly.RAST.CDS.1618 and bin12.fa_assembly.RAST.CDS.38_mRNA.
- L-Alanine + Glyoxalate -> Pyruvate + Glycine in the cytosol. L-Alanine:glyoxylate aminotransferase (EC 2.6.1.44), no gene assigned.
- NADH + NH3 + Pyruvate + H+ -> H2O + NAD + L-Alanine in the cytosol. L-Alanine:NAD+ oxidoreductase (deaminating) (EC 1.4.1.1), no gene assigned.

Subsystem: Alanine, aspartate and glutamate metabolism